Microbial metabolism in diverse environments - Actinobacillus suis H91-0380 (part 2 of 2)
KEGG pathway asi01120
Organism: Actinobacillus suis H91-0380 (Prokaryotes > Bacteria > other Gammaproteobacteria > Actinobacillus)
Genes are placed on KEGG's reference pathway by orthology. The organism may not use every step.

Further reactions
  Acetaldehyde <=> Acetate. Acetaldehyde + NAD+ + H2O <=> Acetate + NADH + H+ (R00710, EC 1.2.1.3). Catalysed by aldehyde dehydrogenase (NAD+): ASU2_07695, ASU2_11155.
  Glycolate <=> Glyoxylate. Glycolate + NAD+ <=> Glyoxylate + NADH + H+ (R00717, EC 1.1.1.29). Catalysed by glycerate dehydrogenase: ASU2_11295.
  Pyruvate <=> Phosphoenolpyruvate. ATP + Pyruvate <=> ADP + Phosphoenolpyruvate (R00200, EC 2.7.1.40). Catalysed by pyruvate kinase: ASU2_06045.
  Pyruvate <=> Acetyl-CoA. Pyruvate + CoA + NAD+ <=> Acetyl-CoA + CO2 + NADH + H+ (R00209, EC 1.2.1.104). Catalysed by pyruvate dehydrogenase E1 component: aceE (ASU2_03105); dihydrolipoyl dehydrogenase: ASU2_03115; pyruvate dehydrogenase E2 component (dihydrolipoyllysine-residue acetyltransferase): aceF (ASU2_03110).
  Pyruvate <=> Acetyl-CoA. Acetyl-CoA + Formate <=> CoA + Pyruvate (R00212, EC 2.3.1.54). Catalysed by formate C-acetyltransferase: ASU2_01120.
  Pyruvate + Succinate semialdehyde <=> 2,4-Dihydroxyhept-2-enedioate. Succinate semialdehyde + Pyruvate <=> 2,4-Dihydroxyhept-2-enedioate (R01647, EC 4.1.2.52). Catalysed by 4-hydroxy-2-oxoheptanedioate aldolase: ASU2_07800.
  2-Oxoglutarate <=> Succinyl-CoA. 2-Oxoglutarate + CoA + NAD+ <=> Succinyl-CoA + CO2 + NADH + H+ (R08549, EC 1.2.1.105). Catalysed by 2-oxoglutarate dehydrogenase E1 component: sucA (ASU2_02980); dihydrolipoyl dehydrogenase: ASU2_03115; 2-oxoglutarate dehydrogenase E2 component (dihydrolipoamide succinyltransferase): ASU2_02975.
  L-Glutamate <=> L-Glutamyl-tRNA(Glu). tRNA(Glu) + L-Glutamate + ATP <=> L-Glutamyl-tRNA(Glu) + Diphosphate + AMP (R05578, EC 6.1.1.17). Catalysed by glutamyl-tRNA synthetase: gltX (ASU2_00440).
  L-Glutamyl-tRNA(Glu) <=> (S)-4-Amino-5-oxopentanoate. L-Glutamyl-tRNA(Glu) + NADPH + H+ <=> (S)-4-Amino-5-oxopentanoate + tRNA(Glu) + NADP+ (R04109, EC 1.2.1.70). Catalysed by glutamyl-tRNA reductase: hemA (ASU2_05135).
  (S)-4-Amino-5-oxopentanoate <=> 5-Aminolevulinate. 5-Aminolevulinate <=> (S)-4-Amino-5-oxopentanoate (R02272, EC 5.4.3.8). Catalysed by glutamate-1-semialdehyde 2,1-aminomutase: ASU2_09855.
  5-Aminolevulinate <=> Porphobilinogen. 2 5-Aminolevulinate <=> Porphobilinogen + 2 H2O (R00036, EC 4.2.1.24). Catalysed by porphobilinogen synthase: ASU2_07285.
  Porphobilinogen <=> Hydroxymethylbilane. 4 Porphobilinogen + H2O <=> Hydroxymethylbilane + 4 Ammonia (R00084, EC 2.5.1.61). Catalysed by hydroxymethylbilane synthase: ASU2_01520.
  Hydroxymethylbilane <=> Uroporphyrinogen III. Hydroxymethylbilane <=> Uroporphyrinogen III + H2O (R03165, EC 4.2.1.75). Catalysed by uroporphyrinogen-III synthase: ASU2_01525.
  Uroporphyrinogen III <=> Precorrin 2. 2 S-Adenosyl-L-methionine + Uroporphyrinogen III <=> 2 S-Adenosyl-L-homocysteine + Precorrin 2 (R03194, EC 2.1.1.107). Catalysed by uroporphyrin-III C-methyltransferase / precorrin-2 dehydrogenase / sirohydrochlorin ferrochelatase: ASU2_07625; uroporphyrin-III C-methyltransferase: ASU2_01530.
  Precorrin 2 <=> Sirohydrochlorin. Precorrin 2 + NAD+ <=> Sirohydrochlorin + NADH + H+ (R03947, EC 1.3.1.76). Catalysed by uroporphyrin-III C-methyltransferase / precorrin-2 dehydrogenase / sirohydrochlorin ferrochelatase: ASU2_07625.
  3-Phospho-D-glycerate <=> 3-Phosphonooxypyruvate. 3-Phospho-D-glycerate + NAD+ <=> 3-Phosphonooxypyruvate + NADH + H+ (R01513, EC 1.1.1.95). Catalysed by D-3-phosphoglycerate dehydrogenase / 2-oxoglutarate reductase: ASU2_10435.
  D-Ribose 5-phosphate <=> 5-Phospho-alpha-D-ribose 1-diphosphate. ATP + D-Ribose 5-phosphate <=> AMP + 5-Phospho-alpha-D-ribose 1-diphosphate (R01049, EC 2.7.6.1). Catalysed by ribose-phosphate pyrophosphokinase: ASU2_03095.
  Glutaconyl-1-CoA <=> Crotonoyl-CoA. Glutaconyl-1-CoA <=> Crotonoyl-CoA + CO2 (R03028, EC 1.3.8.6, 7.2.4.5). Catalysed by carboxybiotin decarboxylase: ASU2_10885.
  L-Serine <=> O-Acetyl-L-serine. L-Serine + Acetyl-CoA <=> O-Acetyl-L-serine + CoA (R00586, EC 2.3.1.30). Catalysed by serine O-acetyltransferase: cysE (ASU2_10525).
  Hydrogen sulfide + O-Acetyl-L-serine <=> Acetate + L-Cysteine. O-Acetyl-L-serine + Hydrogen sulfide <=> L-Cysteine + Acetate (R00897, EC 2.5.1.47). Catalysed by cysteine synthase: ASU2_01280.
  L-Serine <=> 5,10-Methylenetetrahydromethanopterin. L-Serine + 5,6,7,8-Tetrahydromethanopterin <=> 5,10-Methylenetetrahydromethanopterin + Glycine + H2O (R09099, EC 2.1.2.1). Catalysed by glycine hydroxymethyltransferase: glyA.
  2-Phospho-D-glycerate <=> 3-Phospho-D-glycerate (R01518, EC 5.4.2.11). Catalysed by 2,3-bisphosphoglycerate-dependent phosphoglycerate mutase: gpmA (ASU2_04830).
  alpha-D-Glucose 6-phosphate <=> beta-D-Fructose 6-phosphate (R02740, EC 5.3.1.9). Catalysed by glucose-6-phosphate isomerase: pgi.
  4-Hydroxybenzoate <=> Phenol. 4-Hydroxybenzoate <=> Phenol + CO2 (R01238, EC 4.1.1.61). Catalysed by flavin prenyltransferase: ASU2_03420.
  Formate <=> CO2. Formate + NAD+ <=> H+ + CO2 + NADH (R00519, EC 1.17.1.9). Catalysed by formate dehydrogenase major subunit: ASU2_05270, ASU2_05275; formate dehydrogenase iron-sulfur subunit: ASU2_05280; formate dehydrogenase subunit gamma: ASU2_05285.
  S-(Hydroxymethyl)glutathione <=> S-Formylglutathione. S-(Hydroxymethyl)glutathione + NAD+ <=> S-Formylglutathione + NADH + H+ (R06983, EC 1.1.1.284). Catalysed by S-(hydroxymethyl)glutathione dehydrogenase / alcohol dehydrogenase: ASU2_10855.
  S-Formylglutathione <=> Formate. S-Formylglutathione + H2O <=> Formate + Glutathione (R00527, EC 3.1.2.12). Catalysed by S-formylglutathione hydrolase: ASU2_10835.
  D-Gluconic acid <=> 6-Phospho-D-gluconate. ATP + D-Gluconic acid <=> ADP + 6-Phospho-D-gluconate (R01737, EC 2.7.1.12). Catalysed by gluconokinase: ASU2_09270.
  L-Aspartate 4-semialdehyde <=> (2S,4S)-4-Hydroxy-2,3,4,5-tetrahydrodipicolinate. L-Aspartate 4-semialdehyde + Pyruvate <=> (2S,4S)-4-Hydroxy-2,3,4,5-tetrahydrodipicolinate + H2O (R10147, EC 4.3.3.7). Catalysed by 4-hydroxy-tetrahydrodipicolinate synthase: ASU2_02165.
  L-2,4-Diaminobutanoate <=> 1,3-Diaminopropane. L-2,4-Diaminobutanoate <=> 1,3-Diaminopropane + CO2 (R07650, EC 4.1.1.86). Catalysed by L-2,4-diaminobutyrate decarboxylase: ASU2_07335.
  3-Hydroxypimeloyl-CoA <=> 3-Oxopimeloyl-CoA. 3-Hydroxypimeloyl-CoA + NAD+ <=> 3-Oxopimeloyl-CoA + NADH + H+ (R05305, EC 1.1.1.35). Catalysed by 3-hydroxyacyl-CoA dehydrogenase / enoyl-CoA hydratase / 3-hydroxybutyryl-CoA epimerase: ASU2_05250.
  3-Oxopimeloyl-CoA <=> Glutaryl-CoA. 3-Oxopimeloyl-CoA + CoA <=> Glutaryl-CoA + Acetyl-CoA (R05586, EC 2.3.1.16). Catalysed by acetyl-CoA acyltransferase: ASU2_05245.
  Urea <=> HCO3- + Ammonia. Urea + 2 H2O <=> HCO3- + 2 Ammonia (R13420, EC 3.5.1.5). Catalysed by urease subunit alpha: ureC (ASU2_09490); urease subunit beta: ureB (ASU2_09485); urease subunit gamma: ureA (ASU2_09480).
  Ammonia <=> L-Glutamine. ATP + L-Glutamate + Ammonia <=> ADP + Orthophosphate + L-Glutamine (R00253, EC 6.3.1.2). Catalysed by glutamine synthetase: ASU2_07480.
  3'-Phosphoadenylyl sulfate <=> Adenylyl sulfate. 3'-Phosphoadenylyl sulfate + H2O <=> Adenylyl sulfate + Orthophosphate (R00508, EC 3.1.3.7). Catalysed by 3'(2'), 5'-bisphosphate nucleotidase: ASU2_00145.
  O-Succinyl-L-homoserine + Hydrogen sulfide <=> L-Homocysteine + Succinate (R01288, EC 2.5.1.48). Catalysed by cystathionine gamma-synthase: ASU2_03640.
  Thiosulfate <=> Sulfite. Thiosulfate + Cyanide ion <=> Sulfite + Thiocyanate (R01931, EC 2.8.1.1). Catalysed by thiosulfate sulfurtransferase: ASU2_06785; thiosulfate sulfurtransferase: ASU2_00345.
  Carbamoyl phosphate <=> Ammonia + CO2. ATP + Ammonia + HCO3- <=> ADP + Carbamoyl phosphate + H2O (R00150, EC 2.7.2.2). Catalysed by carbamate kinase: ASU2_07175.
  D-Glucose 1-phosphate <=> UDP-glucose. UTP + D-Glucose 1-phosphate <=> Diphosphate + UDP-glucose (R00289, EC 2.7.7.9). Catalysed by UTP--glucose-1-phosphate uridylyltransferase: ASU2_03800.
  O-Phospho-L-serine <=> L-Serine. O-Phospho-L-serine + H2O <=> L-Serine + Orthophosphate (R00582, EC 3.1.3.3). Catalysed by phosphoserine phosphatase: ASU2_00690.
  (R)-Lactate <=> Pyruvate. (R)-Lactate + NAD+ <=> Pyruvate + NADH + H+ (R00704, EC 1.1.1.28). Catalysed by D-lactate dehydrogenase (quinone): ASU2_03840; D-lactate dehydrogenase: ASU2_06670.
  Ethanol <=> Acetaldehyde. Ethanol + NADP+ <=> Acetaldehyde + NADPH + H+ (R00746, EC 1.1.1.2). Catalysed by alcohol dehydrogenase (NADP+): ASU2_08765.
  Ethanol <=> Acetaldehyde. Ethanol + NAD+ <=> Acetaldehyde + NADH + H+ (R00754, EC 1.1.1.1). Catalysed by S-(hydroxymethyl)glutathione dehydrogenase / alcohol dehydrogenase: ASU2_10855; acetaldehyde dehydrogenase / alcohol dehydrogenase: ASU2_01515; alcohol dehydrogenase, propanol-preferring: ASU2_07405.
  D-Fructose 1-phosphate <=> Glycerone phosphate. D-Fructose 1-phosphate <=> Glycerone phosphate + D-Glyceraldehyde (R02568, EC 4.1.2.13). Catalysed by fructose-bisphosphate aldolase, class II: ASU2_00580.
  alpha-D-Glucose <=> beta-D-Glucose (R01602, EC 5.1.3.3). Catalysed by aldose 1-epimerase: ASU2_01580.
  D-Glucono-1,5-lactone <=> D-Gluconic acid. D-Glucono-1,5-lactone + H2O <=> D-Gluconic acid (R01519, EC 3.1.1.17). Catalysed by gluconolactonase: ASU2_09995.
  Butanal <=> Butanoyl-CoA. Butanal + CoA + NAD+ <=> Butanoyl-CoA + NADH + H+ (R01172, EC 1.2.1.10). Catalysed by acetaldehyde dehydrogenase / alcohol dehydrogenase: ASU2_01515.
  Benzoyl phosphate <=> Benzoate. Benzoyl phosphate + H2O <=> Benzoate + Orthophosphate (R01421, EC 3.6.1.7). Catalysed by acylphosphatase: ASU2_06400.
  Pyridoxamine <=> Pyridoxal. Pyridoxamine + H2O + Oxygen <=> Pyridoxal + Ammonia + Hydrogen peroxide (R01710, EC 1.4.3.5). Catalysed by pyridoxamine 5'-phosphate oxidase: ASU2_11145.
  Pyridoxine <=> Pyridoxal. Pyridoxine + Oxygen <=> Pyridoxal + Hydrogen peroxide (R01711, EC 1.4.3.5). Catalysed by pyridoxamine 5'-phosphate oxidase: ASU2_11145.
  L-Homoserine <=> O-Phospho-L-homoserine. ATP + L-Homoserine <=> ADP + O-Phospho-L-homoserine (R01771, EC 2.7.1.39). Catalysed by homoserine kinase: ASU2_01285.
  O-Phospho-L-homoserine <=> L-Threonine. O-Phospho-L-homoserine + H2O <=> L-Threonine + Orthophosphate (R01466, EC 4.2.3.1). Catalysed by threonine synthase: ASU2_08940.
  L-Homoserine <=> L-Aspartate 4-semialdehyde. L-Homoserine + NAD+ <=> L-Aspartate 4-semialdehyde + NADH + H+ (R01773, EC 1.1.1.3). Catalysed by bifunctional aspartokinase / homoserine dehydrogenase 1: thrA.
  L-Homoserine <=> L-Aspartate 4-semialdehyde. L-Homoserine + NADP+ <=> L-Aspartate 4-semialdehyde + NADPH + H+ (R01775, EC 1.1.1.3). Catalysed by bifunctional aspartokinase / homoserine dehydrogenase 1: thrA.
  L-Homoserine <=> O-Succinyl-L-homoserine. Succinyl-CoA + L-Homoserine <=> CoA + O-Succinyl-L-homoserine (R01777, EC 2.3.1.46). Catalysed by homoserine O-acetyltransferase/O-succinyltransferase: metX (ASU2_04755).
  Trimethylamine N-oxide <=> Trimethylamine. Trimethylamine + 2 Ferricytochrome c + H2O <=> Trimethylamine N-oxide + 2 Ferrocytochrome c + 2 H+ (R02560, EC 1.7.2.3). Catalysed by trimethylamine-N-oxide reductase (cytochrome c): ASU2_08380; trimethylamine-N-oxide reductase (cytochrome c): ASU2_03620.
  epsilon-Caprolactone <=> 6-Hydroxyhexanoic acid. epsilon-Caprolactone + H2O <=> 6-Hydroxyhexanoic acid (R03751, EC 3.1.1.17). Catalysed by gluconolactonase: ASU2_09995.
  4-Hydroxyphenylacetate <=> 3,4-Dihydroxyphenylacetate. 4-Hydroxyphenylacetate + Oxygen + NADH + H+ <=> 3,4-Dihydroxyphenylacetate + NAD+ + H2O (R02698, EC 1.14.14.9). Catalysed by flavin reductase (NADH): ASU2_11060.
  N-Succinyl-LL-2,6-diaminoheptanedioate <=> LL-2,6-Diaminoheptanedioate. N-Succinyl-LL-2,6-diaminoheptanedioate + H2O <=> Succinate + LL-2,6-Diaminoheptanedioate (R02734, EC 3.5.1.18). Catalysed by succinyl-diaminopimelate desuccinylase: ASU2_07900.
  LL-2,6-Diaminoheptanedioate <=> meso-2,6-Diaminoheptanedioate (R02735, EC 5.1.1.7). Catalysed by diaminopimelate epimerase: dapF (ASU2_10235).
  meso-2,6-Diaminoheptanedioate <=> L-Lysine. meso-2,6-Diaminoheptanedioate <=> L-Lysine + CO2 (R00451, EC 4.1.1.20). Catalysed by diaminopimelate decarboxylase: ASU2_10065.
  D-Fructose <=> D-Fructose 1-phosphate. Protein N(pi)-phospho-L-histidine + D-Fructose <=> Protein histidine + D-Fructose 1-phosphate (R03232, EC 2.7.1.202). Catalysed by fructose PTS system EIIBC or EIIC component: ASU2_02200.
  7-Methyl-3-oxo-6-octenoyl-CoA <=> 5-Methylhex-4-enoyl-CoA + Acetyl-CoA. 7-Methyl-3-oxo-6-octenoyl-CoA + CoA <=> 5-Methylhex-4-enoyl-CoA + Acetyl-CoA (R08091, EC 2.3.1.16). Catalysed by acetyl-CoA acyltransferase: ASU2_05245.
  (2E)-5-Methylhexa-2,4-dienoyl-CoA <=> 3-Hydroxy-5-methylhex-4-enoyl-CoA. (2E)-5-Methylhexa-2,4-dienoyl-CoA + H2O <=> 3-Hydroxy-5-methylhex-4-enoyl-CoA (R08093, EC 4.2.1.17). Catalysed by 3-hydroxyacyl-CoA dehydrogenase / enoyl-CoA hydratase / 3-hydroxybutyryl-CoA epimerase: ASU2_05250.
  3-Hydroxy-5-methylhex-4-enoyl-CoA <=> 5-Methyl-3-oxo-4-hexenoyl-CoA. 3-Hydroxy-5-methylhex-4-enoyl-CoA + NAD+ <=> 5-Methyl-3-oxo-4-hexenoyl-CoA + NADH + H+ (R08094, EC 1.1.1.35). Catalysed by 3-hydroxyacyl-CoA dehydrogenase / enoyl-CoA hydratase / 3-hydroxybutyryl-CoA epimerase: ASU2_05250.
  5-Methyl-3-oxo-4-hexenoyl-CoA <=> 3-Methylcrotonyl-CoA. 5-Methyl-3-oxo-4-hexenoyl-CoA + CoA <=> 3-Methylcrotonyl-CoA + Acetyl-CoA (R08095, EC 2.3.1.16). Catalysed by acetyl-CoA acyltransferase: ASU2_05245.
  O-Phospho-L-serine <=> 3-Phosphonooxypyruvate. O-Phospho-L-serine + 2-Oxoglutarate <=> 3-Phosphonooxypyruvate + L-Glutamate (R04173, EC 2.6.1.52). Catalysed by phosphoserine aminotransferase: ASU2_03555.
  2,3,4,5-Tetrahydrodipicolinate <=> (2S,4S)-4-Hydroxy-2,3,4,5-tetrahydrodipicolinate. 2,3,4,5-Tetrahydrodipicolinate + NAD+ + H2O <=> (2S,4S)-4-Hydroxy-2,3,4,5-tetrahydrodipicolinate + NADH + H+ (R04198, EC 1.17.1.8). Catalysed by 4-hydroxy-tetrahydrodipicolinate reductase: ASU2_03635.
  2,3,4,5-Tetrahydrodipicolinate <=> (2S,4S)-4-Hydroxy-2,3,4,5-tetrahydrodipicolinate. 2,3,4,5-Tetrahydrodipicolinate + NADP+ + H2O <=> (2S,4S)-4-Hydroxy-2,3,4,5-tetrahydrodipicolinate + NADPH + H+ (R04199, EC 1.17.1.8). Catalysed by 4-hydroxy-tetrahydrodipicolinate reductase: ASU2_03635.
  2,3,4,5-Tetrahydrodipicolinate <=> N-Succinyl-2-L-amino-6-oxoheptanedioate. Succinyl-CoA + 2,3,4,5-Tetrahydrodipicolinate + H2O <=> CoA + N-Succinyl-2-L-amino-6-oxoheptanedioate (R04365, EC 2.3.1.117). Catalysed by 2,3,4,5-tetrahydropyridine-2,6-dicarboxylate N-succinyltransferase: dapD (ASU2_07845).
  N-Succinyl-LL-2,6-diaminoheptanedioate <=> N-Succinyl-2-L-amino-6-oxoheptanedioate. N-Succinyl-LL-2,6-diaminoheptanedioate + 2-Oxoglutarate <=> N-Succinyl-2-L-amino-6-oxoheptanedioate + L-Glutamate (R04475, EC 2.6.1.17). Catalysed by acetylornithine/N-succinyldiaminopimelate aminotransferase: ASU2_01260.
  Chloroacetaldehyde <=> Chloroacetic acid. Chloroacetaldehyde + NAD+ + H2O <=> Chloroacetic acid + NADH + H+ (R05286, EC 1.2.1.3). Catalysed by aldehyde dehydrogenase (NAD+): ASU2_07695, ASU2_11155.
  trans-3-Chloro-2-propene-1-ol <=> trans-3-Chloroallyl aldehyde. trans-3-Chloro-2-propene-1-ol + NAD+ <=> trans-3-Chloroallyl aldehyde + NADH + H+ (R05233, EC 1.1.1.1). Catalysed by S-(hydroxymethyl)glutathione dehydrogenase / alcohol dehydrogenase: ASU2_10855; acetaldehyde dehydrogenase / alcohol dehydrogenase: ASU2_01515; alcohol dehydrogenase, propanol-preferring: ASU2_07405.
  trans-3-Chloroallyl aldehyde <=> trans-3-Chloroacrylic acid. trans-3-Chloroallyl aldehyde + H2O <=> trans-3-Chloroacrylic acid + 2 H+ (R05237, EC 1.2.1.3). Catalysed by aldehyde dehydrogenase (NAD+): ASU2_07695, ASU2_11155.
  cis-3-Chloro-2-propene-1-ol <=> cis-3-Chloroallyl aldehyde. cis-3-Chloro-2-propene-1-ol + NAD+ <=> cis-3-Chloroallyl aldehyde + NADH + H+ (R05234, EC 1.1.1.1). Catalysed by S-(hydroxymethyl)glutathione dehydrogenase / alcohol dehydrogenase: ASU2_10855; acetaldehyde dehydrogenase / alcohol dehydrogenase: ASU2_01515; alcohol dehydrogenase, propanol-preferring: ASU2_07405.
  cis-3-Chloroallyl aldehyde <=> cis-3-Chloroacrylic acid. cis-3-Chloroallyl aldehyde + H2O <=> cis-3-Chloroacrylic acid + 2 H+ (R05238, EC 1.2.1.3). Catalysed by aldehyde dehydrogenase (NAD+): ASU2_07695, ASU2_11155.
  Benzoylacetyl-CoA <=> Benzoyl-CoA. Benzoylacetyl-CoA + CoA <=> Benzoyl-CoA + Acetyl-CoA (R05506, EC 2.3.1.16). Catalysed by acetyl-CoA acyltransferase: ASU2_05245.
  1-Hydroxymethylnaphthalene <=> 1-Naphthaldehyde. 1-Hydroxymethylnaphthalene + NAD+ <=> 1-Naphthaldehyde + NADH + H+ (R06917, EC 1.1.1.1). Catalysed by S-(hydroxymethyl)glutathione dehydrogenase / alcohol dehydrogenase: ASU2_10855; acetaldehyde dehydrogenase / alcohol dehydrogenase: ASU2_01515; alcohol dehydrogenase, propanol-preferring: ASU2_07405.
  (2-Naphthyl)methanol <=> 2-Naphthaldehyde. (2-Naphthyl)methanol + NAD+ <=> 2-Naphthaldehyde + NADH + H+ (R06927, EC 1.1.1.1). Catalysed by S-(hydroxymethyl)glutathione dehydrogenase / alcohol dehydrogenase: ASU2_10855; acetaldehyde dehydrogenase / alcohol dehydrogenase: ASU2_01515; alcohol dehydrogenase, propanol-preferring: ASU2_07405.
  scyllo-Inositol <=> 2,4,6/3,5-Pentahydroxycyclohexanone. scyllo-Inositol + NADP+ <=> 2,4,6/3,5-Pentahydroxycyclohexanone + NADPH + H+ (R09954, EC 1.1.1.-). Catalysed by scyllo-inositol 2-dehydrogenase (NADP+): ASU2_08850.
  3,24-Dioxocholest-4-en-26-oyl-CoA <=> 3-Oxochol-4-en-24-oyl-CoA. 3,24-Dioxocholest-4-en-26-oyl-CoA + CoA <=> 3-Oxochol-4-en-24-oyl-CoA + Propanoyl-CoA (R13467, EC 2.3.1.16). Catalysed by acetyl-CoA acyltransferase: ASU2_05245.
  3,22-Dioxochol-4-en-24-oyl-CoA <=> 3-Oxopregnene-20-carboxyl-CoA. 3,22-Dioxochol-4-en-24-oyl-CoA + CoA <=> 3-Oxopregnene-20-carboxyl-CoA + Acetyl-CoA (R13471, EC 2.3.1.16). Catalysed by acetyl-CoA acyltransferase: ASU2_05245.
  3-[(3aS,4S,5R,7aS)-5-Hydroxy-7a-methyl-1-oxooctahydro-1H-inden-4-yl]-3-oxopropanoyl-CoA <=> (3aS,4S,5R,7aS)-5-Hydroxy-7a-methyl-1-oxooctahydro-1H-indene-4-carboxyl-CoA + Acetyl-CoA. 3-[(3aS,4S,5R,7aS)-5-Hydroxy-7a-methyl-1-oxooctahydro-1H-inden-4-yl]-3-oxopropanoyl-CoA + CoA <=> (3aS,4S,5R,7aS)-5-Hydroxy-7a-methyl-1-oxooctahydro-1H-indene-4-carboxyl-CoA + Acetyl-CoA (R13479, EC 2.3.1.16). Catalysed by acetyl-CoA acyltransferase: ASU2_05245.
  9-Carboxy-6-methyl-3,7-dioxononanoyl-CoA <=> 7-Carboxy-4-methyl-5-oxoheptanoyl-CoA. 9-Carboxy-6-methyl-3,7-dioxononanoyl-CoA + CoA <=> 7-Carboxy-4-methyl-5-oxoheptanoyl-CoA + Acetyl-CoA (R13483, EC 2.3.1.16). Catalysed by acetyl-CoA acyltransferase: ASU2_05245.

Other genes on the map
  ASU2_08375: cytochrome c-type protein [K03532]
  torD (ASU2_08385): chaperone protein TorD [K03533]
  ASU2_02010: ferredoxin [K04755]
  ASU2_03615: cytochrome c-type protein TorY [K07821]

Modules complete in this genome
  Pentose phosphate pathway (Pentose phosphate cycle) (M00004)
  Pentose phosphate pathway, oxidative phase, glucose-6P => ribulose-5P (M00006)
  Pentose phosphate pathway, non-oxidative phase, fructose-6P => ribose-5P (M00007)
  Ascorbate degradation, ascorbate => D-xylulose-5P (M00550)
  Phosphate acetyltransferase-acetate kinase pathway, acetyl-CoA => acetate (M00579)
  CAM (Crassulacean acid metabolism), dark (M00168)
